One subsystem of AGORA2 Campylobacter coli JV20, a genome-scale metabolic model of Campylobacter coli JV20, version 2.01: 18 reactions and 14 genes.

reaction | equation | compartment | EC | gene rule | PMID
Acetyl Coenzyme A Synthetase | Acetate + ATP + CoA -> Acetyl-CoA + AMP + Diphosphate | cytosol | 6.2.1.1 | 864566.3.peg.1188 or 864566.3.peg.694 | -
pyruvate dehydrogenase (dihydrolipoamide) reversible | S-Acetyldihydrolipoamide + CoA <-> Acetyl-CoA + dihydrolipoamide | cytosol | 2.3.1.12 | - | -
pyruvate dehydrogenase (dihydrolipoamide dehydrogenase) | dihydrolipoamide + NAD+ -> H+ + lipoamide + NADH | cytosol | 1.8.1.4 | - | -
alcohol dehydrogenase (ethanol) | Ethanol + NAD+ <-> Acetaldehyde + H+ + NADH | cytosol | 1.1.1.1, 1.1.1.71 | 864566.3.peg.708 | -
Enolase | D-Glycerate 2-phosphate <-> H2O + Phosphoenolpyruvate | cytosol | 4.2.1.11 | 864566.3.peg.1000 | -
Pyruvate Kinase | ADP + H+ + Phosphoenolpyruvate -> ATP + Pyruvate | cytosol | 2.7.1.40 | 864566.3.peg.1322 | -
L-Lactate Dehydrogenase | L-lactate + NAD+ <-> H+ + NADH + Pyruvate | cytosol | 1.1.1.27 | 864566.3.peg.171 | -
Phosphoglycerate Mutase | D-Glycerate 2-phosphate <-> 3-Phospho-D-glycerate | cytosol | 5.4.2.1, 5.4.2.11, 5.4.2.12 | 864566.3.peg.1363 | -
Phosphoglycerate Kinase | 3-Phospho-D-glycerate + ATP <-> 3-Phospho-D-glyceroyl phosphate + ADP | cytosol | 2.7.2.3 | 864566.3.peg.1655 | -
Glyceraldehyde-3-Phosphate Dehydrogenase | Glyceraldehyde 3-phosphate + NAD+ + phosphate <-> 3-Phospho-D-glyceroyl phosphate + H+ + NADH | cytosol | 1.2.1.12, 1.2.1.59 | 864566.3.peg.1654 | -
Phosphoglucomutase | D-Glucose 1-phosphate <-> D-Glucose 6-phosphate | cytosol | 5.4.2.2, 5.4.2.5, 5.4.2.8 | 864566.3.peg.1648 | -
alpha-D-Glucose 6-phosphate ketol-isomerase | D-Glucose 6-phosphate <-> beta-D-glucose 6-phosphate | cytosol | 5.3.1.9 | 864566.3.peg.692 | -
beta-D-Glucose 6-phosphate ketol-isomerase | beta-D-glucose 6-phosphate <-> D-Fructose 6-phosphate | cytosol | 5.3.1.9 | 864566.3.peg.692 | -
Pyrophosphate--fructose 6-phosphate 1-phosphotransferase, beta subunit (EC 2.7.1.90) | D-Fructose 6-phosphate + Diphosphate -> D-Fructose 1,6-bisphosphate + H+ + phosphate | cytosol | 2.7.1.90 | - | -
Fructose-Bisphosphate Aldolase | D-Fructose 1,6-bisphosphate <-> Dihydroxyacetone phosphate + Glyceraldehyde 3-phosphate | cytosol | 4.1.2.13 | 864566.3.peg.60 | -
Triose-Phosphate Isomerase | Dihydroxyacetone phosphate <-> Glyceraldehyde 3-phosphate | cytosol | 5.3.1.1 | 864566.3.peg.1656 | -
Fructose-Bisphosphatase | D-Fructose 1,6-bisphosphate + H2O -> D-Fructose 6-phosphate + phosphate | cytosol | 3.1.3.11 | 864566.3.peg.510 | -
Glucose-6-Phosphate Isomerase | D-Glucose 6-phosphate <-> D-Fructose 6-phosphate | cytosol | 5.3.1.9 | 864566.3.peg.692 | -

Genes: 864566.3.peg.1188, 864566.3.peg.694, 864566.3.peg.708, 864566.3.peg.1000, 864566.3.peg.60, 864566.3.peg.510, 864566.3.peg.692, 864566.3.peg.1654, 864566.3.peg.171, 864566.3.peg.1655, 864566.3.peg.1363, 864566.3.peg.1648, 864566.3.peg.1322, 864566.3.peg.1656

Subsystem: Glycolysis/gluconeogenesis